One subsystem of AGORA 1.03 Enterobacteriaceae bacterium 9_2_54FAA, a genome-scale metabolic model of Enterobacteriaceae bacterium 9_2_54FAA: 135 reactions and 16 genes.

reaction | equation | compartment | EC | gene rule | PMID
2-methylpropionyl-ACPmalonyl-[acyl-carrier-protein] C-acyltransferase (decarboxylating) | 2-methylpropionyl-ACP,isobutyryl-ACP + H+ + Malonyl-[acyl-carrier protein] -> 4-methyl-3-oxo-pentanoyl-ACP + acyl carrier protein + CO2 | cytosol | - | 469613.3.peg.2502 and 469613.3.peg.2506 | -
4-methyl-3-oxo-pentanoyl-ACPNADP+ oxidoreductase | 4-methyl-3-oxo-pentanoyl-ACP + H+ + NADPH <-> 4-methyl-3-hydroxy-pentanoyl-ACP + NADP+ | cytosol | - | 469613.3.peg.2157 or 469613.3.peg.2504 or 469613.3.peg.3591 | -
4-methyl-3-hydroxy-pentanoyl-ACP hydro-lyase | 4-methyl-3-hydroxy-pentanoyl-ACP -> 4-methyl-trans-pent-2-enoyl-ACP + H2O | cytosol | - | 469613.3.peg.1546 | -
4-methyl-trans-pent-2-enoyl-ACPNAD+ oxidoreductase (A-specific) | 4-methyl-trans-pent-2-enoyl-ACP + H+ + NADH -> 4-methyl-pentanoyl-ACP + NAD+ | cytosol | - | 469613.3.peg.2391 | -
4-methyl-pentanoyl-ACPmalonyl-[acyl-carrier-protein] C-acyltransferase (decarboxylating) | 4-methyl-pentanoyl-ACP + H+ + Malonyl-[acyl-carrier protein] -> 6-methyl-3-oxo-heptanoyl-ACP + acyl carrier protein + CO2 | cytosol | - | 469613.3.peg.2502 and 469613.3.peg.2506 | -
6-methyl-3-oxo-heptanoyl-ACPNADP+ oxidoreductase | 6-methyl-3-oxo-heptanoyl-ACP + H+ + NADPH <-> 6-methyl-3-hydroxy-heptanoyl-ACP + NADP+ | cytosol | - | 469613.3.peg.2157 or 469613.3.peg.2504 or 469613.3.peg.3591 | -
6-methyl-3-hydroxy-heptanoyl-ACP hydro-lyase | 6-methyl-3-hydroxy-heptanoyl-ACP -> 6-methyl-trans-hept-2-enoyl-ACP + H2O | cytosol | - | 469613.3.peg.1546 | -
6-methyl-trans-hept-2-enoyl-ACPNAD+ oxidoreductase (A-specific) | 6-methyl-trans-hept-2-enoyl-ACP + H+ + NADH -> 6-methyl-heptanoyl-ACP + NAD+ | cytosol | - | 469613.3.peg.2391 | -
6-methyl-heptanoyl-ACPmalonyl-[acyl-carrier-protein] C-acyltransferase (decarboxylating) | 6-methyl-heptanoyl-ACP + H+ + Malonyl-[acyl-carrier protein] -> 8-methyl-3-oxo-nonanoyl-ACP + acyl carrier protein + CO2 | cytosol | - | 469613.3.peg.2502 and 469613.3.peg.2506 | -
8-methyl-3-oxo-nonanoyl-ACPNADP+ oxidoreductase | 8-methyl-3-oxo-nonanoyl-ACP + H+ + NADPH <-> 8-methyl-3-hydroxy-nonanoyl-ACP + NADP+ | cytosol | - | 469613.3.peg.2157 or 469613.3.peg.2504 or 469613.3.peg.3591 | -
8-methyl-3-hydroxy-nonanoyl-ACP hydro-lyase | 8-methyl-3-hydroxy-nonanoyl-ACP -> 8-methyl-trans-non-2-enoyl-ACP + H2O | cytosol | - | 469613.3.peg.1546 | -
8-methyl-trans-non-2-enoyl-ACPNAD+ oxidoreductase (A-specific) | 8-methyl-trans-non-2-enoyl-ACP + H+ + NADH -> 8-methyl-nonanoyl-ACP + NAD+ | cytosol | - | 469613.3.peg.2391 | -
8-methyl-nonanoyl-ACPmalonyl-[acyl-carrier-protein] C-acyltransferase (decarboxylating) | 8-methyl-nonanoyl-ACP + H+ + Malonyl-[acyl-carrier protein] -> 10-methyl-3-oxo-undecanoyl-ACP + acyl carrier protein + CO2 | cytosol | - | 469613.3.peg.2502 and 469613.3.peg.2506 | -
10-methyl-3-oxo-undecanoyl-ACPNADP+ oxidoreductase | 10-methyl-3-oxo-undecanoyl-ACP + H+ + NADPH <-> 10-methyl-3-hydroxy-undecanoyl-ACP + NADP+ | cytosol | - | 469613.3.peg.2157 or 469613.3.peg.2504 or 469613.3.peg.3591 | -
10-methyl-3-hydroxy-undecanoyl-ACP hydro-lyase | 10-methyl-3-hydroxy-undecanoyl-ACP -> 10-methyl-trans-undec-2-enoyl-ACP + H2O | cytosol | - | 469613.3.peg.1546 | -
10-methyl-trans-undec-2-enoyl-ACPNAD+ oxidoreductase (A-specific) | 10-methyl-trans-undec-2-enoyl-ACP + H+ + NADH -> 10-methyl-undecanoyl-ACP + NAD+ | cytosol | - | 469613.3.peg.2391 | -
10-methyl-undecanoyl-ACPmalonyl-[acyl-carrier-protein] C-acyltransferase (decarboxylating) | 10-methyl-undecanoyl-ACP + H+ + Malonyl-[acyl-carrier protein] -> 12-methyl-3-oxo-tridecanoyl-ACP + acyl carrier protein + CO2 | cytosol | - | 469613.3.peg.2502 and 469613.3.peg.2506 | -
12-methyl-3-oxo-tridecanoyl-ACPNADP+ oxidoreductase | 12-methyl-3-oxo-tridecanoyl-ACP + H+ + NADPH <-> 12-methyl-3-hydroxy-tridecanoyl-ACP + NADP+ | cytosol | - | 469613.3.peg.2157 or 469613.3.peg.2504 or 469613.3.peg.3591 | -
12-methyl-3-hydroxy-tridecanoyl-ACP hydro-lyase | 12-methyl-3-hydroxy-tridecanoyl-ACP -> 12-methyl-trans-tridec-2-enoyl-ACP + H2O | cytosol | - | 469613.3.peg.1546 | -
12-methyl-trans-tridec-2-enoyl-ACPNAD+ oxidoreductase (A-specific) | 12-methyl-trans-tridec-2-enoyl-ACP + H+ + NADH -> 12-methyl-tridecanoyl-ACP + NAD+ | cytosol | - | 469613.3.peg.2391 | -
12-methyl-tridecanoyl-ACPmalonyl-[acyl-carrier-protein] C-acyltransferase (decarboxylating) | 12-methyl-tridecanoyl-ACP + H+ + Malonyl-[acyl-carrier protein] -> 14-methyl-3-oxo-pentadecanoyl-ACP + acyl carrier protein + CO2 | cytosol | - | 469613.3.peg.2502 and 469613.3.peg.2506 | -
14-methyl-3-oxo-pentadecanoyl-ACPNADP+ oxidoreductase | 14-methyl-3-oxo-pentadecanoyl-ACP + H+ + NADPH <-> 14-methyl-3-hydroxy-pentadecanoyl-ACP + NADP+ | cytosol | - | 469613.3.peg.2157 or 469613.3.peg.2504 or 469613.3.peg.3591 | -
14-methyl-3-hydroxy-pentadecanoyl-ACP hydro-lyase | 14-methyl-3-hydroxy-pentadecanoyl-ACP -> 14-methyl-trans-pentadec-2-enoyl-ACP + H2O | cytosol | - | 469613.3.peg.1546 | -
14-methyl-trans-pentadec-2-enoyl-ACPNAD+ oxidoreductase (A-specific) | 14-methyl-trans-pentadec-2-enoyl-ACP + H+ + NADH -> 14-methyl-pentadecanoyl-ACP + NAD+ | cytosol | - | 469613.3.peg.2391 | -
acyl-[acyl-carrier-protein] synthetase  (n-C12:0) | acyl carrier protein + ATP + laurate -> AMP + Dodecanoyl-ACP (n-C12:0ACP) + Diphosphate | cytosol | 6.2.1. | - | -
3-oxoacyl-[acyl-carrier-protein] synthase (n-C14:0) | Dodecanoyl-ACP (n-C12:0ACP) + H+ + Malonyl-[acyl-carrier protein] -> 3-Oxotetradecanoyl-[acyl-carrier protein] + acyl carrier protein + CO2 | cytosol | 2.3.1.86 | 469613.3.peg.1030 or (469613.3.peg.2502 and 469613.3.peg.2506) | -
3-oxoacyl-[acyl-carrier-protein] reductase (n-C14:0) | 3-Oxotetradecanoyl-[acyl-carrier protein] + H+ + NADPH <-> (R)-3-Hydroxytetradecanoyl-[acyl-carrier protein] + NADP+ | cytosol | 1.1.1.100, 2.3.1.-, 2.3.1.85 | 469613.3.peg.2157 or 469613.3.peg.2504 or 469613.3.peg.3591 | -
3-hydroxyacyl-[acyl-carrier-protein] dehydratase (n-C14:0) | (R)-3-Hydroxytetradecanoyl-[acyl-carrier protein] -> H2O + trans-Tetradec-2-enoyl-[acyl-carrier protein] | cytosol | 2.3.1.-, 2.3.1.85, 2.3.1.86 | 469613.3.peg.1546 or 469613.3.peg.729 | -
enoyl-[acyl-carrier-protein] reductase (NADH) (n-C14:0) | H+ + NADH + trans-Tetradec-2-enoyl-[acyl-carrier protein] -> Myristoyl-ACP (n-C14:0ACP) + NAD+ | cytosol | 2.3.1.- | 469613.3.peg.2391 | -
3-oxoacyl-[acyl-carrier-protein] synthase (n-C16:0) | H+ + Malonyl-[acyl-carrier protein] + Myristoyl-ACP (n-C14:0ACP) -> 3-Oxohexadecanoyl-[acyl-carrier protein] + acyl carrier protein + CO2 | cytosol | 2.3.1.86 | 469613.3.peg.1030 or (469613.3.peg.2502 and 469613.3.peg.2506) | -
3-oxoacyl-[acyl-carrier-protein] reductase (n-C16:0) | 3-Oxohexadecanoyl-[acyl-carrier protein] + H+ + NADPH <-> R-3-hydroxypalmitoyl-[acyl-carrier protein] + NADP+ | cytosol | 1.1.1.100, 2.3.1.-, 2.3.1.85 | 469613.3.peg.2157 or 469613.3.peg.2504 or 469613.3.peg.3591 | -
3-hydroxyacyl-[acyl-carrier-protein] dehydratase (n-C16:0) | R-3-hydroxypalmitoyl-[acyl-carrier protein] -> H2O + trans-Hexadec-2-enoyl-[acyl-carrier protein] | cytosol | 2.3.1.-, 2.3.1.85, 2.3.1.86 | 469613.3.peg.1546 or 469613.3.peg.729 | -
enoyl-[acyl-carrier-protein] reductase (NADH) (n-C16:0) | H+ + NADH + trans-Hexadec-2-enoyl-[acyl-carrier protein] -> NAD+ + Palmitoyl-ACP (n-C16:0ACP) | cytosol | 1.3.1.9 | 469613.3.peg.2391 | -
3-oxoacyl-[acyl-carrier-protein] synthase (n-C18:0) | H+ + Malonyl-[acyl-carrier protein] + Palmitoyl-ACP (n-C16:0ACP) -> 3-Oxooctadecanoyl-[acyl-carrier protein] + acyl carrier protein + CO2 | cytosol | 2.3.1.41 | 469613.3.peg.2502 and 469613.3.peg.2506 | -
3-oxoacyl-[acyl-carrier-protein] reductase (n-C18:0) | 3-Oxooctadecanoyl-[acyl-carrier protein] + H+ + NADPH <-> (R)-3-Hydroxyoctadecanoyl-[acyl-carrier protein] + NADP+ | cytosol | 1.1.1.100 | 469613.3.peg.2157 or 469613.3.peg.2504 or 469613.3.peg.3591 | -
3-hydroxyacyl-[acyl-carrier-protein] dehydratase (n-C18:0) | (R)-3-Hydroxyoctadecanoyl-[acyl-carrier protein] -> H2O + trans-octadec-2-enoyl-[acyl-carrier protein] | cytosol | 2.3.1.-, 4.2.1.-, 4.2.1.61 | 469613.3.peg.1546 | -
enoyl-[acyl-carrier-protein] reductase (NADH) (n-C18:0) | H+ + NADH + trans-octadec-2-enoyl-[acyl-carrier protein] -> NAD+ + Octadecanoyl-ACP (n-C18:0ACP) | cytosol | 1.3.1.9 | 469613.3.peg.2391 | -
3-hydroxy-palmetoyl-ACP synthesis | 2 H+ + Malonyl-[acyl-carrier protein] + Myristoyl-ACP (n-C14:0ACP) + NADPH -> R-3-hydroxypalmitoyl-[acyl-carrier protein] + acyl carrier protein + CO2 + NADP+ | cytosol | - | - | -
3-methylbutanoyl-ACPmalonyl-[acyl-carrier-protein] C-acyltransferase (decarboxylating) | 3-methylbutanoyl-ACP,isovaleryl-ACP + H+ + Malonyl-[acyl-carrier protein] -> 5-methyl-3-oxo-hexanoyl-ACP + acyl carrier protein + CO2 | cytosol | - | 469613.3.peg.2502 and 469613.3.peg.2506 | -
5-methyl-3-oxo-hexanoyl-ACPNADP+ oxidoreductase | 5-methyl-3-oxo-hexanoyl-ACP + H+ + NADPH <-> 5-methyl-3-hydroxy-hexanoyl-ACP + NADP+ | cytosol | - | 469613.3.peg.2157 or 469613.3.peg.2504 or 469613.3.peg.3591 | -
5-methyl-3-hydroxy-hexanoyl-ACP hydro-lyase | 5-methyl-3-hydroxy-hexanoyl-ACP -> 5-methyl-trans-hex-2-enoyl-ACP + H2O | cytosol | - | 469613.3.peg.1546 | -
5-methyl-trans-hex-2-enoyl-ACPNAD+ oxidoreductase (A-specific) | 5-methyl-trans-hex-2-enoyl-ACP + H+ + NADH -> 5-methyl-hexanoyl-ACP + NAD+ | cytosol | - | 469613.3.peg.2391 | -
5-methyl-hexanoyl-ACPmalonyl-[acyl-carrier-protein] C-acyltransferase (decarboxylating) | 5-methyl-hexanoyl-ACP + H+ + Malonyl-[acyl-carrier protein] -> 7-methyl-3-oxo-octanoyl-ACP + acyl carrier protein + CO2 | cytosol | - | 469613.3.peg.2502 and 469613.3.peg.2506 | -
7-methyl-3-oxo-octanoyl-ACPNADP+ oxidoreductase | 7-methyl-3-oxo-octanoyl-ACP + H+ + NADPH <-> 7-methyl-3-hydroxy-octanoyl-ACP + NADP+ | cytosol | - | 469613.3.peg.2157 or 469613.3.peg.2504 or 469613.3.peg.3591 | -
7-methyl-3-hydroxy-octanoyl-ACP hydro-lyase | 7-methyl-3-hydroxy-octanoyl-ACP -> 7-methyl-trans-oct-2-enoyl-ACP + H2O | cytosol | - | 469613.3.peg.1546 | -
7-methyl-trans-oct-2-enoyl-ACPNAD+ oxidoreductase (A-specific) | 7-methyl-trans-oct-2-enoyl-ACP + H+ + NADH -> 7-methyl-octanoyl-ACP + NAD+ | cytosol | - | 469613.3.peg.2391 | -
7-methyl-octanoyl-ACPmalonyl-[acyl-carrier-protein] C-acyltransferase (decarboxylating) | 7-methyl-octanoyl-ACP + H+ + Malonyl-[acyl-carrier protein] -> 9-methyl-3-oxo-decanoyl-ACP + acyl carrier protein + CO2 | cytosol | - | 469613.3.peg.2502 and 469613.3.peg.2506 | -
9-methyl-3-oxo-decanoyl-ACPNADP+ oxidoreductase | 9-methyl-3-oxo-decanoyl-ACP + H+ + NADPH <-> 9-methyl-3-hydroxy-decanoyl-ACP + NADP+ | cytosol | - | 469613.3.peg.2157 or 469613.3.peg.2504 or 469613.3.peg.3591 | -
9-methyl-3-hydroxy-decanoyl-ACP hydro-lyase | 9-methyl-3-hydroxy-decanoyl-ACP -> 9-methyl-trans-dec-2-enoyl-ACP + H2O | cytosol | - | 469613.3.peg.1546 | -
9-methyl-trans-dec-2-enoyl-ACPNAD+ oxidoreductase (A-specific) | 9-methyl-trans-dec-2-enoyl-ACP + H+ + NADH -> 9-methyl-decanoyl-ACP + NAD+ | cytosol | - | 469613.3.peg.2391 | -
9-methyl-decanoyl-ACPmalonyl-[acyl-carrier-protein] C-acyltransferase (decarboxylating) | 9-methyl-decanoyl-ACP + H+ + Malonyl-[acyl-carrier protein] -> 11-methyl-3-oxo-dodecanoyl-ACP + acyl carrier protein + CO2 | cytosol | - | 469613.3.peg.2502 and 469613.3.peg.2506 | -
11-methyl-3-oxo-dodecanoyl-ACPNADP+ oxidoreductase | 11-methyl-3-oxo-dodecanoyl-ACP + H+ + NADPH <-> 11-methyl-3-hydroxy-dodecanoyl-ACP + NADP+ | cytosol | - | 469613.3.peg.2157 or 469613.3.peg.2504 or 469613.3.peg.3591 | -
11-methyl-3-hydroxy-dodecanoyl-ACP hydro-lyase | 11-methyl-3-hydroxy-dodecanoyl-ACP -> 11-methyl-trans-dodec-2-enoyl-ACP + H2O | cytosol | - | 469613.3.peg.1546 | -
11-methyl-trans-dodec-2-enoyl-ACPNAD+ oxidoreductase (A-specific) | 11-methyl-trans-dodec-2-enoyl-ACP + H+ + NADH -> 11-methyl-dodecanoyl-ACP + NAD+ | cytosol | - | 469613.3.peg.2391 | -
11-methyl-dodecanoyl-ACPmalonyl-[acyl-carrier-protein] C-acyltransferase (decarboxylating) | 11-methyl-dodecanoyl-ACP + H+ + Malonyl-[acyl-carrier protein] -> 13-methyl-3-oxo-tetra-decanoyl-ACP + acyl carrier protein + CO2 | cytosol | - | 469613.3.peg.2502 and 469613.3.peg.2506 | -
13-methyl-3-oxo-tetra-decanoyl-ACPNADP+ oxidoreductase | 13-methyl-3-oxo-tetra-decanoyl-ACP + H+ + NADPH <-> 13-methyl-3-hydroxy-tetra-decanoyl-ACP + NADP+ | cytosol | - | 469613.3.peg.2157 or 469613.3.peg.2504 or 469613.3.peg.3591 | -
13-methyl-3-hydroxy-tetra-decanoyl-ACP hydro-lyase | 13-methyl-3-hydroxy-tetra-decanoyl-ACP -> 13-methyl-trans-tetra-dec-2-enoyl-ACP + H2O | cytosol | - | 469613.3.peg.1546 | -
13-methyl-trans-tetra-dec-2-enoyl-ACPNAD+ oxidoreductase (A-specific) | 13-methyl-trans-tetra-dec-2-enoyl-ACP + H+ + NADH -> 13-methyl-tetra-decanoyl-ACP + NAD+ | cytosol | - | 469613.3.peg.2391 | -
13-methyl-tetra-decanoyl-ACPmalonyl-[acyl-carrier-protein] C-acyltransferase (decarboxylating) | 13-methyl-tetra-decanoyl-ACP + H+ + Malonyl-[acyl-carrier protein] -> 15-methyl-3-oxo-hexa-decanoyl-ACP + acyl carrier protein + CO2 | cytosol | - | 469613.3.peg.2502 and 469613.3.peg.2506 | -
15-methyl-3-oxo-hexa-decanoyl-ACPNADP+ oxidoreductase | 15-methyl-3-oxo-hexa-decanoyl-ACP + H+ + NADPH <-> 15-methyl-3-hydroxy-hexa-decanoyl-ACP + NADP+ | cytosol | - | 469613.3.peg.2157 or 469613.3.peg.2504 or 469613.3.peg.3591 | -
15-methyl-3-hydroxy-hexa-decanoyl-ACP hydro-lyase | 15-methyl-3-hydroxy-hexa-decanoyl-ACP -> 15-methyl-trans-hexa-dec-2-enoyl-ACP + H2O | cytosol | - | 469613.3.peg.1546 | -
15-methyl-trans-hexa-dec-2-enoyl-ACPNAD+ oxidoreductase (A-specific) | 15-methyl-trans-hexa-dec-2-enoyl-ACP + H+ + NADH -> 15-methyl-hexa-decanoyl-ACP + NAD+ | cytosol | - | 469613.3.peg.2391 | -
4-methyl-3-oxo-hexanoyl-ACPmalonyl-[acyl-carrier-protein] C-acyltransferase (decarboxylating) | 2-methylbutanoyl-ACP,2-methylbutyryl-ACP + H+ + Malonyl-[acyl-carrier protein] -> 4-methyl-3-oxo-hexanoyl-ACP + acyl carrier protein + CO2 | cytosol | - | 469613.3.peg.2502 and 469613.3.peg.2506 | -
4-methyl-3-oxo-hexanoyl-ACPNADP+ oxidoreductase | 4-methyl-3-oxo-hexanoyl-ACP + H+ + NADPH <-> 4-methyl-3-hydroxy-hexanoyl-ACP + NADP+ | cytosol | - | 469613.3.peg.2157 or 469613.3.peg.2504 or 469613.3.peg.3591 | -
4-methyl-3-hydroxy-hexanoyl-ACP hydro-lyase | 4-methyl-3-hydroxy-hexanoyl-ACP -> 4-methyl-trans-hex-2-enoyl-ACP + H2O | cytosol | - | 469613.3.peg.1546 | -
4-methyl-trans-hex-2-enoyl-ACPNAD+ oxidoreductase (A-specific) | 4-methyl-trans-hex-2-enoyl-ACP + H+ + NADH -> 4-methyl-hexanoyl-ACP + NAD+ | cytosol | - | 469613.3.peg.2391 | -
4-methyl-hexanoyl-ACPmalonyl-[acyl-carrier-protein] C-acyltransferase (decarboxylating) | 4-methyl-hexanoyl-ACP + H+ + Malonyl-[acyl-carrier protein] -> 6-methyl-3-oxo-octanoyl-ACP + acyl carrier protein + CO2 | cytosol | - | 469613.3.peg.2502 and 469613.3.peg.2506 | -
6-methyl-3-oxo-octanoyl-ACPNADP+ oxidoreductase | 6-methyl-3-oxo-octanoyl-ACP + H+ + NADPH <-> 6-methyl-3-hydroxy-octanoyl-ACP + NADP+ | cytosol | - | 469613.3.peg.2157 or 469613.3.peg.2504 or 469613.3.peg.3591 | -
6-methyl-3-hydroxy-octanoyl-ACP hydro-lyase | 6-methyl-3-hydroxy-octanoyl-ACP -> 6-methyl-trans-oct-2-enoyl-ACP + H2O | cytosol | - | 469613.3.peg.1546 | -
6-methyl-trans-oct-2-enoyl-ACPNAD+ oxidoreductase (A-specific) | 6-methyl-trans-oct-2-enoyl-ACP + H+ + NADH -> 6-methyl-octanoyl-ACP + NAD+ | cytosol | - | 469613.3.peg.2391 | -
6-methyl-octanoyl-ACPmalonyl-[acyl-carrier-protein] C-acyltransferase (decarboxylating) | 6-methyl-octanoyl-ACP + H+ + Malonyl-[acyl-carrier protein] -> 8-methyl-3-oxo-decanoyl-ACP + acyl carrier protein + CO2 | cytosol | - | 469613.3.peg.2502 and 469613.3.peg.2506 | -
8-methyl-3-oxo-decanoyl-ACPNADP+ oxidoreductase | 8-methyl-3-oxo-decanoyl-ACP + H+ + NADPH <-> 8-methyl-3-hydroxy-decanoyl-ACP + NADP+ | cytosol | - | 469613.3.peg.2157 or 469613.3.peg.2504 or 469613.3.peg.3591 | -
8-methyl-3-hydroxy-decanoyl-ACP hydro-lyase | 8-methyl-3-hydroxy-decanoyl-ACP -> 8-methyl-trans-dec-2-enoyl-ACP + H2O | cytosol | - | 469613.3.peg.1546 | -
8-methyl-trans-dec-2-enoyl-ACPNAD+ oxidoreductase (A-specific) | 8-methyl-trans-dec-2-enoyl-ACP + H+ + NADH -> 8-methyl-decanoyl-ACP + NAD+ | cytosol | - | 469613.3.peg.2391 | -
8-methyl-decanoyl-ACPmalonyl-[acyl-carrier-protein] C-acyltransferase (decarboxylating) | 8-methyl-decanoyl-ACP + H+ + Malonyl-[acyl-carrier protein] -> 10-methyl-3-oxo-dodecanoyl-ACP + acyl carrier protein + CO2 | cytosol | - | 469613.3.peg.2502 and 469613.3.peg.2506 | -
10-methyl-3-oxo-dodecanoyl-ACPNADP+ oxidoreductase | 10-methyl-3-oxo-dodecanoyl-ACP + H+ + NADPH <-> 10-methyl-3-hydroxy-dodecanoyl-ACP + NADP+ | cytosol | - | 469613.3.peg.2157 or 469613.3.peg.2504 or 469613.3.peg.3591 | -
10-methyl-3-hydroxy-dodecanoyl-ACP hydro-lyase | 10-methyl-3-hydroxy-dodecanoyl-ACP -> 10-methyl-trans-dodec-2-enoyl-ACP + H2O | cytosol | - | 469613.3.peg.1546 | -
10-methyl-trans-dodec-2-enoyl-ACPNAD+ oxidoreductase (A-specific) | 10-methyl-trans-dodec-2-enoyl-ACP + H+ + NADH -> 10-methyl-dodecanoyl-ACP + NAD+ | cytosol | - | 469613.3.peg.2391 | -
10-methyl-dodecanoyl-ACPmalonyl-[acyl-carrier-protein] C-acyltransferase (decarboxylating) | 10-methyl-dodecanoyl-ACP + H+ + Malonyl-[acyl-carrier protein] -> 12-methyl-3-oxo-tetra-decanoyl-ACP + acyl carrier protein + CO2 | cytosol | - | 469613.3.peg.2502 and 469613.3.peg.2506 | -
12-methyl-3-oxo-tetra-decanoyl-ACPNADP+ oxidoreductase | 12-methyl-3-oxo-tetra-decanoyl-ACP + H+ + NADPH <-> 12-methyl-3-hydroxy-tetra-decanoyl-ACP + NADP+ | cytosol | - | 469613.3.peg.2157 or 469613.3.peg.2504 or 469613.3.peg.3591 | -
12-methyl-3-hydroxy-tetra-decanoyl-ACP hydro-lyase | 12-methyl-3-hydroxy-tetra-decanoyl-ACP -> 12-methyl-trans-tetra-dec-2-enoyl-ACP + H2O | cytosol | - | 469613.3.peg.1546 | -
12-methyl-trans-tetra-dec-2-enoyl-ACPNAD+ oxidoreductase (A-specific) | 12-methyl-trans-tetra-dec-2-enoyl-ACP + H+ + NADH -> 12-methyl-tetra-decanoyl-ACP + NAD+ | cytosol | - | 469613.3.peg.2391 | -
12-methyl-tetra-decanoyl-ACPmalonyl-[acyl-carrier-protein] C-acyltransferase (decarboxylating) | 12-methyl-tetra-decanoyl-ACP + H+ + Malonyl-[acyl-carrier protein] -> 14-methyl-3-oxo-hexa-decanoyl-ACP + acyl carrier protein + CO2 | cytosol | - | 469613.3.peg.2502 and 469613.3.peg.2506 | -
14-methyl-3-oxo-hexa-decanoyl-ACPNADP+ oxidoreductase | 14-methyl-3-oxo-hexa-decanoyl-ACP + H+ + NADPH <-> 14-methyl-3-hydroxy-hexa-decanoyl-ACP + NADP+ | cytosol | - | 469613.3.peg.2157 or 469613.3.peg.2504 or 469613.3.peg.3591 | -
14-methyl-3-hydroxy-hexa-decanoyl-ACP hydro-lyase | 14-methyl-3-hydroxy-hexa-decanoyl-ACP -> 14-methyl-trans-hexa-dec-2-enoyl-ACP + H2O | cytosol | - | 469613.3.peg.1546 | -
14-methyl-trans-hexa-dec-2-enoyl-ACPNAD+ oxidoreductase (A-specific) | 14-methyl-trans-hexa-dec-2-enoyl-ACP + H+ + NADH -> 14-methyl-hexa-decanoyl-ACP + NAD+ | cytosol | - | 469613.3.peg.2391 | -
3-hydroxyacyl-CoA dehydratase (3-hydroxyisobutyryl-CoA) | 2-Methylprop-2-enoyl-CoA + H2O -> (S)-3-Hydroxyisobutyryl-CoA | cytosol | 4.2.1.17 | 469613.3.peg.1047 or 469613.3.peg.239 or 469613.3.peg.4235 | -
2-Methylprop-2-enoyl-CoA (2-Methylbut-2-enoyl-CoA) | 2-methylcrotonoyl-CoA(4-) + H2O <-> (2S,3S)-3-hydroxy-2-methylbutanoyl-CoA(4-) | cytosol | - | 469613.3.peg.1047 or 469613.3.peg.239 or 469613.3.peg.4235 | -
3-hydroxyacyl-CoA dehydrogenase (2-Methylacetoacetyl-CoA) | (2S,3S)-3-hydroxy-2-methylbutanoyl-CoA(4-) + NAD+ <-> 2-methylacetoacetyl-CoA(4-) + H+ + NADH | cytosol | 1.1.1.178, 1.1.1.35 | 469613.3.peg.1047 or 469613.3.peg.4235 | -
fatty-acid--CoA ligase (tetradecanoate) | ATP + CoA + tetradecanoate (n-C14:0) <-> AMP + Diphosphate + Tetradecanoyl-CoA (n-C14:0CoA) | cytosol | - | 469613.3.peg.1667 or 469613.3.peg.1922 or (469613.3.peg.2822 and 469613.3.peg.2823) | -
fatty-acid--CoA ligase (hexadecanoate) | ATP + CoA + Hexadecanoate (n-C16:0) <-> AMP + Palmitoyl-CoA (n-C16:0CoA) + Diphosphate | cytosol | 6.2.1.3 | 469613.3.peg.1667 or 469613.3.peg.1922 or (469613.3.peg.2822 and 469613.3.peg.2823) | -
Fatty-Acid- Coenzyme A Ligase (Hexadecenoate) | ATP + CoA + Hexadecenoate (n-C16:1) <-> AMP + Hexadecenoyl-CoA (n-C16:1CoA) + Diphosphate | cytosol | - | 469613.3.peg.1667 or 469613.3.peg.1922 or (469613.3.peg.2822 and 469613.3.peg.2823) | -
fatty-acid--CoA ligase (octadecanoate) | ATP + CoA + octadecanoate (n-C18:0) <-> AMP + Diphosphate + Stearoyl-CoA (n-C18:0CoA) | cytosol | 6.2.1.3 | 469613.3.peg.1667 or 469613.3.peg.1922 or (469613.3.peg.2822 and 469613.3.peg.2823) | -
fatty-acid--CoA ligase (octadecenoate) | ATP + CoA + octadecenoate (n-C18:1) <-> AMP + Octadecenoyl-CoA (n-C18:1CoA) + Diphosphate | cytosol | - | 469613.3.peg.1667 or 469613.3.peg.1922 or (469613.3.peg.2822 and 469613.3.peg.2823) | -
fatty-acid--CoA ligase (ANTEISO15) | ATP + CoA + Fatty acid (Anteiso-C15:0) <-> fa4coa,Anteiso-C15:0 CoA Anteisopentadecanoyl-CoA + AMP + Diphosphate | cytosol | - | 469613.3.peg.1667 or 469613.3.peg.1922 or (469613.3.peg.2822 and 469613.3.peg.2823) | -
fatty-acid--CoA ligase (ANTEISO17) | ATP + CoA + Fatty acid (Anteiso-C17:0) <-> fa12coa,Anteiso-C17:0 CoA Anteisoheptadecanoyl-CoA + AMP + Diphosphate | cytosol | - | 469613.3.peg.1667 or 469613.3.peg.1922 or (469613.3.peg.2822 and 469613.3.peg.2823) | -
fatty-acid--CoA ligase (ISO14) | ATP + CoA + Fatty acid (Iso-C14:0) <-> AMP + fa1coa,Iso-C14:0 CoA Isotetradecanoyl-CoA + Diphosphate | cytosol | - | 469613.3.peg.1667 or 469613.3.peg.1922 or (469613.3.peg.2822 and 469613.3.peg.2823) | -
fatty-acid--CoA ligase (ISO15) | ATP + CoA + Fatty acid (Iso-C15:0) <-> AMP + fa3coa,Iso-C15:0 CoA Isopentadecanoyl-CoA + Diphosphate | cytosol | - | 469613.3.peg.1667 or 469613.3.peg.1922 or (469613.3.peg.2822 and 469613.3.peg.2823) | -
fatty-acid--CoA ligase (ISO16) | ATP + CoA + Fatty acid (iso-C16:0) <-> AMP + fa6coa,Iso-C16:0 CoA Isohexadecanoyl-CoA + Diphosphate | cytosol | - | 469613.3.peg.1667 or 469613.3.peg.1922 or (469613.3.peg.2822 and 469613.3.peg.2823) | -
fatty-acid--CoA ligase (ISO17) | ATP + CoA + Fatty acid (Iso-C17:0) <-> AMP + fa11coa, Iso-C17:0 CoA Isoheptadecanoyl-CoA + Diphosphate | cytosol | - | 469613.3.peg.1667 or 469613.3.peg.1922 or (469613.3.peg.2822 and 469613.3.peg.2823) | -
3-hydroxyacyl-CoA dehydrogenase (acetoacetyl-CoA) | Acetoacetyl-CoA + H+ + NADH <-> (S)-3-hydroxybutanoyl-CoA(4-) + NAD+ | cytosol | 1.1.1.35 | 469613.3.peg.1047 or 469613.3.peg.4235 | -
3-hydroxyacyl-CoA dehydratase (3-hydroxybutanoyl-CoA) | (S)-3-hydroxybutanoyl-CoA(4-) <-> crotonoyl-CoA(4-) + H2O | cytosol | 4.2.1.150, 4.2.1.17, 4.2.1.55 | 469613.3.peg.1047 or 469613.3.peg.239 or 469613.3.peg.4235 | -
3-hydroxyacyl-CoA dehydrogenase (3-oxohexanoyl-CoA) | 3-Oxohexanoyl-CoA + H+ + NADH <-> (S)-3-Hydroxyhexanoyl-CoA + NAD+ | cytosol | 1.1.1.211, 1.1.1.35 | 469613.3.peg.1047 or 469613.3.peg.4235 | -
3-hydroxyacyl-CoA dehydratase (3-hydroxyhexanoyl-CoA) | (S)-3-Hydroxyhexanoyl-CoA <-> H2O + trans-Hex-2-enoyl-CoA | cytosol | 4.2.1.17, 4.2.1.74 | 469613.3.peg.1047 or 469613.3.peg.239 or 469613.3.peg.4235 | -
3-hydroxyacyl-CoA dehydrogenase (3-oxooctanoyl-CoA) | 3-Oxooctanoyl-CoA + H+ + NADH <-> (S)-3-Hydroxyoctanoyl-CoA + NAD+ | cytosol | 1.1.1.211, 1.1.1.35 | 469613.3.peg.1047 or 469613.3.peg.4235 | -
3-hydroxyacyl-CoA dehydratase (3-hydroxyoctanoyl-CoA) | (S)-3-Hydroxyoctanoyl-CoA <-> H2O + trans-Oct-2-enoyl-CoA | cytosol | 4.2.1.17, 4.2.1.74 | 469613.3.peg.1047 or 469613.3.peg.239 or 469613.3.peg.4235 | -
3-hydroxyacyl-CoA dehydrogenase (3-oxodecanoyl-CoA) | 3-Oxodecanoyl-CoA + H+ + NADH <-> (S)-3-Hydroxydecanoyl-CoA + NAD+ | cytosol | 1.1.1.211, 1.1.1.35 | 469613.3.peg.1047 or 469613.3.peg.4235 | -
3-hydroxyacyl-CoA dehydratase (3-hydroxydecanoyl-CoA) | (S)-3-Hydroxydecanoyl-CoA <-> trans-Dec-2-enoyl-CoA + H2O | cytosol | 4.2.1.17, 4.2.1.74 | 469613.3.peg.1047 or 469613.3.peg.239 or 469613.3.peg.4235 | -
3-hydroxyacyl-CoA dehydrogenase (3-oxododecanoyl-CoA) | 3-Oxododecanoyl-CoA + H+ + NADH <-> (S)-3-Hydroxydodecanoyl-CoA + NAD+ | cytosol | 1.1.1.211, 1.1.1.35 | 469613.3.peg.1047 or 469613.3.peg.4235 | -
3-hydroxyacyl-CoA dehydratase (3-hydroxydodecanoyl-CoA) | (S)-3-Hydroxydodecanoyl-CoA <-> trans-Dodec-2-enoyl-CoA + H2O | cytosol | 4.2.1.17, 4.2.1.74 | 469613.3.peg.1047 or 469613.3.peg.239 or 469613.3.peg.4235 | -
3-hydroxyacyl-CoA dehydrogenase (3-oxotetradecanoyl-CoA) | 3-Oxotetradecanoyl-CoA + H+ + NADH <-> (S)-3-Hydroxytetradecanoyl-CoA + NAD+ | cytosol | 1.1.1.211, 1.1.1.35 | 469613.3.peg.1047 or 469613.3.peg.4235 | -
3-hydroxyacyl-CoA dehydratase (3-hydroxytetradecanoyl-CoA) | (S)-3-Hydroxytetradecanoyl-CoA <-> H2O + trans-Tetradec-2-enoyl-CoA | cytosol | 4.2.1.17, 4.2.1.74 | 469613.3.peg.1047 or 469613.3.peg.239 or 469613.3.peg.4235 | -
3-hydroxyacyl-CoA dehydrogenase (3-oxohexadecanoyl-CoA) | 3-oxopalmitoyl-CoA(4-) + H+ + NADH <-> (S)-3-Hydroxyhexadecanoyl-CoA + NAD+ | cytosol | 1.1.1.211, 1.1.1.35 | 469613.3.peg.1047 or 469613.3.peg.4235 | -
3-hydroxyacyl-CoA dehydratase (3-hydroxyhexadecanoyl-CoA) | (S)-3-Hydroxyhexadecanoyl-CoA <-> H2O + trans-Hexadec-2-enoyl-CoA | cytosol | 4.2.1.17, 4.2.1.74 | 469613.3.peg.1047 or 469613.3.peg.239 or 469613.3.peg.4235 | -
3-hydroxyadipyl-CoA dehydrogenase (NADH) | (3S)-3-Hydroxyadipyl-CoA + NAD+ -> H+ + NADH + 3-Oxoadipyl-CoA | cytosol | 1.1.1.157, 1.1.1.35 | 469613.3.peg.1047 or 469613.3.peg.4235 | -
beta-ketoacyl-ACP synthase | Acetyl-ACP + H+ + Malonyl-[acyl-carrier protein] -> acyl carrier protein + Acetoacetyl-ACP + CO2 | cytosol | 2.3.1.-, 2.3.1.179, 2.3.1.180 | 469613.3.peg.1030 or (469613.3.peg.2502 and 469613.3.peg.2506) | -
3-oxoacyl-[acyl-carrier-protein] reductase (n-C4:0) | Acetoacetyl-ACP + H+ + NADPH <-> (3R)-3-Hydroxyacyl-[acyl-carrier protein] + NADP+ | cytosol | 1.1.1.100 | 469613.3.peg.2157 or 469613.3.peg.2504 or 469613.3.peg.3591 | -
3-hydroxyacyl-[acyl-carrier-protein] dehydratase (n-C4:0) | (3R)-3-Hydroxyacyl-[acyl-carrier protein] -> But-2-enoyl-[acyl-carrier protein] + H2O | cytosol | 4.2.1.58 | 469613.3.peg.1546 or 469613.3.peg.729 | -
enoyl-[acyl-carrier-protein] reductase (NADH) (n-C4:0) | But-2-enoyl-[acyl-carrier protein] + H+ + NADH -> Butyryl-ACP (n-C4:0ACP) + NAD+ | cytosol | 2.3.1.- | 469613.3.peg.2391 | -
3-oxoacyl-[acyl-carrier-protein] synthase (n-C6:0) | Butyryl-ACP (n-C4:0ACP) + H+ + Malonyl-[acyl-carrier protein] -> 3-Oxohexanoyl-[acyl-carrier protein] + acyl carrier protein + CO2 | cytosol | 2.3.1.86 | 469613.3.peg.1030 or (469613.3.peg.2502 and 469613.3.peg.2506) | -
3-oxoacyl-[acyl-carrier-protein] reductase (n-C6:0) | 3-Oxohexanoyl-[acyl-carrier protein] + H+ + NADPH <-> (R)-3-Hydroxyhexanoyl-[acyl-carrier protein] + NADP+ | cytosol | 1.1.1.100, 2.3.1.-, 2.3.1.85 | 469613.3.peg.2157 or 469613.3.peg.2504 or 469613.3.peg.3591 | -
3-hydroxyacyl-[acyl-carrier-protein] dehydratase (n-C6:0) | (R)-3-Hydroxyhexanoyl-[acyl-carrier protein] -> H2O + trans-Hex-2-enoyl-[acyl-carrier protein] | cytosol | 2.3.1.-, 2.3.1.85, 2.3.1.86 | 469613.3.peg.1546 or 469613.3.peg.729 | -
enoyl-[acyl-carrier-protein] reductase (NADH) (n-C6:0) | H+ + NADH + trans-Hex-2-enoyl-[acyl-carrier protein] -> Hexanoyl-ACP (n-C6:0ACP) + NAD+ | cytosol | 2.3.1.- | 469613.3.peg.2391 | -
3-oxoacyl-[acyl-carrier-protein] synthase (n-C8:0) | H+ + Hexanoyl-ACP (n-C6:0ACP) + Malonyl-[acyl-carrier protein] -> 3-Oxooctanoyl-[acyl-carrier protein] + acyl carrier protein + CO2 | cytosol | 2.3.1.86 | 469613.3.peg.1030 or (469613.3.peg.2502 and 469613.3.peg.2506) | -
3-oxoacyl-[acyl-carrier-protein] reductase (n-C8:0) | 3-Oxooctanoyl-[acyl-carrier protein] + H+ + NADPH <-> (R)-3-Hydroxyoctanoyl-[acyl-carrier protein] + NADP+ | cytosol | 1.1.1.100, 2.3.1.-, 2.3.1.85 | 469613.3.peg.2157 or 469613.3.peg.2504 or 469613.3.peg.3591 | -
3-hydroxyacyl-[acyl-carrier-protein] dehydratase (n-C8:0) | (R)-3-Hydroxyoctanoyl-[acyl-carrier protein] -> H2O + trans-Oct-2-enoyl-[acyl-carrier protein] | cytosol | 2.3.1.-, 2.3.1.85, 2.3.1.86 | 469613.3.peg.1546 or 469613.3.peg.729 | -
enoyl-[acyl-carrier-protein] reductase (NADH) (n-C8:0) | H+ + NADH + trans-Oct-2-enoyl-[acyl-carrier protein] -> NAD+ + Octanoyl-ACP (n-C8:0ACP) | cytosol | 2.3.1.- | 469613.3.peg.2391 | -
3-oxoacyl-[acyl-carrier-protein] synthase (n-C10:0) | H+ + Malonyl-[acyl-carrier protein] + Octanoyl-ACP (n-C8:0ACP) -> 3-Oxodecanoyl-[acyl-carrier protein] + acyl carrier protein + CO2 | cytosol | 2.3.1.86 | 469613.3.peg.1030 or (469613.3.peg.2502 and 469613.3.peg.2506) | -
3-oxoacyl-[acyl-carrier-protein] reductase (n-C10:0) | 3-Oxodecanoyl-[acyl-carrier protein] + H+ + NADPH <-> (R)-3-Hydroxydecanoyl-[acyl-carrier protein] + NADP+ | cytosol | 1.1.1.100, 2.3.1.-, 2.3.1.85 | 469613.3.peg.2157 or 469613.3.peg.2504 or 469613.3.peg.3591 | -
3-hydroxyacyl-[acyl-carrier-protein] dehydratase (n-C10:0) | (R)-3-Hydroxydecanoyl-[acyl-carrier protein] -> H2O + trans-Dec-2-enoyl-[acyl-carrier protein] | cytosol | 2.3.1.-, 2.3.1.85, 2.3.1.86 | 469613.3.peg.1546 or 469613.3.peg.729 | -
enoyl-[acyl-carrier-protein] reductase (NADH) (n-C10:0) | H+ + NADH + trans-Dec-2-enoyl-[acyl-carrier protein] -> Decanoyl-ACP (n-C10:0ACP) + NAD+ | cytosol | 2.3.1.- | 469613.3.peg.2391 | -
3-oxoacyl-[acyl-carrier-protein] synthase (n-C12:0) | Decanoyl-ACP (n-C10:0ACP) + H+ + Malonyl-[acyl-carrier protein] -> 3-Oxododecanoyl-[acyl-carrier protein] + acyl carrier protein + CO2 | cytosol | 2.3.1.86 | 469613.3.peg.1030 or (469613.3.peg.2502 and 469613.3.peg.2506) | -
3-oxoacyl-[acyl-carrier-protein] reductase (n-C12:0) | 3-Oxododecanoyl-[acyl-carrier protein] + H+ + NADPH <-> (R)-3-Hydroxydodecanoyl-[acyl-carrier protein] + NADP+ | cytosol | 1.1.1.100, 2.3.1.-, 2.3.1.85 | 469613.3.peg.2157 or 469613.3.peg.2504 or 469613.3.peg.3591 | -
3-hydroxyacyl-[acyl-carrier-protein] dehydratase (n-C12:0) | (R)-3-Hydroxydodecanoyl-[acyl-carrier protein] -> H2O + trans-Dodec-2-enoyl-[acyl-carrier protein] | cytosol | 2.3.1.-, 2.3.1.85, 2.3.1.86 | 469613.3.peg.1546 or 469613.3.peg.729 | -
enoyl-[acyl-carrier-protein] reductase (NADH) (n-C12:0) | H+ + NADH + trans-Dodec-2-enoyl-[acyl-carrier protein] -> Dodecanoyl-ACP (n-C12:0ACP) + NAD+ | cytosol | 2.3.1.- | 469613.3.peg.2391 | -

Genes: 469613.3.peg.1546, 469613.3.peg.729, 469613.3.peg.2157, 469613.3.peg.2504, 469613.3.peg.3591, 469613.3.peg.1030, 469613.3.peg.2502, 469613.3.peg.2506, 469613.3.peg.2391, 469613.3.peg.1047, 469613.3.peg.239, 469613.3.peg.4235, 469613.3.peg.1667, 469613.3.peg.1922, 469613.3.peg.2822, 469613.3.peg.2823

Subsystem: Fatty acid synthesis